Cardiolipin Biosynthesis CL(i-12:0/i-20:0/a-17:0/a-15:0) (SMP0053702, PW054610)

Organism: Homo sapiens
Category: Disease

Summary
Cardiolipin (CL) is an important component of the inner mitochondrial membrane where it constitutes about 20% of the total lipid composition. It is essential for the optimal function of numerous enzymes that are involved in mitochondrial energy metabolism. (Wikipedia) Cardiolipin biosynthesis occurs mainly in the mitochondria, but there also exists an alternative synthesis route for CDP-diacylglycerol that takes place in the endoplasmic reticulum. This second route may supplement this pathway. All membrane-localized enzymes are coloured dark green in the image. First, dihydroxyacetone phosphate (or glycerone phosphate) from glycolysis is used by the cytosolic enzyme glycerol-3-phosphate dehydrogenase [NAD(+)] to synthesize sn-glycerol 3-phosphate. Second, the mitochondrial outer membrane enzyme glycerol-3-phosphate acyltransferase esterifies an acyl-group to the sn-1 position of sn-glycerol 3-phosphate to form 1-acyl-sn-glycerol 3-phosphate (lysophosphatidic acid or LPA). Third, the enzyme 1-acyl-sn-glycerol-3-phosphate acyltransferase converts LPA into phosphatidic acid (PA or 1,2-diacyl-sn-glycerol 3-phosphate) by esterifying an acyl-group to the sn-2 position of the glycerol backbone. PA is then transferred to the inner mitochondrial membrane to continue cardiolipin synthesis. Fourth, magnesium-dependent phosphatidate cytidylyltransferase catalyzes the conversion of PA into CDP-diacylglycerol. Fifth, CDP-diacylglycerol--glycerol-3-phosphate 3-phosphatidyltransferase synthesizes phosphatidylglycerophosphate (PGP). Sixth, phosphatidylglycerophosphatase and protein-tyrosine phosphatase dephosphorylates PGP to form phosphatidylglycerol (PG). Last, cardiolipin synthase catalyzes the synthesis of cardiolipin by transferring a phosphatidyl group from a second CDP-diacylglycerol to PG. It requires a divalent metal cation cofactor. Newly synthesized cardiolipins undergo remodeling, a process carried out by the enzyme tafazzin. A mutated tafazzin gene disrupts this post-synthetic remodeling and causes Barth syndrome (BTHS), an X-linked human disease (PMID: 16973164). BTHS patients seem to lack acyl specificity and consequently, many potential cardiolipin species can exist (PMID: 16226238).

Reactions and transport
1. NADH + Dihydroxyacetone phosphate + Hydrogen Ion => NAD + Glycerol 3-phosphate; catalyst: Glycerol-3-phosphate dehydrogenase [NAD(+)], cytoplasmic (GPD1)
2. Isododecanoyl-CoA + Glycerol 3-phosphate => Coenzyme A + LPA(i-12:0/0:0); catalyst: Glycerol-3-phosphate acyltransferase 1, mitochondrial (GPAM)
3. LPA(i-12:0/0:0) + Isoeicosanoyl-CoA => Coenzyme A + PA(i-12:0/i-20:0); catalyst: 1-acyl-sn-glycerol-3-phosphate acyltransferase epsilon (AGPAT5)
4. Cytidine triphosphate + PA(i-12:0/i-20:0) => CDP-DG(i-12:0/i-20:0) + Pyrophosphate; catalyst: Phosphatidate cytidylyltransferase 2 (CDS2); EC 2.7.7.41
5. CDP-DG(i-12:0/i-20:0) + Glycerol 3-phosphate => Cytidine monophosphate + PGP(i-12:0/i-20:0); catalyst: CDP-diacylglycerol--glycerol-3-phosphate 3-phosphatidyltransferase, mitochondrial (PGS1); EC 2.7.8.5
6. Water + PGP(i-12:0/i-20:0) => Phosphate + PG(i-12:0/i-20:0); catalyst: Phosphatidylglycerophosphatase and protein-tyrosine phosphatase 1 (PTPMT1)
7. CDP-DG(a-17:0/a-15:0) + PG(i-12:0/i-20:0) => Cytidine monophosphate + CL(i-12:0/i-20:0/a-17:0/a-15:0); catalyst: Cardiolipin synthase (CRLS1)

Linked pathways
Glycolysis via Dihydroxyacetone phosphate

Proteins
Phosphatidate cytidylyltransferase 2 (CDS2, O95674); Cardiolipin synthase (CRLS1, Q9UJA2); CDP-diacylglycerol--glycerol-3-phosphate 3-phosphatidyltransferase, mitochondrial (PGS1, Q32NB8); Glycerol-3-phosphate acyltransferase 1, mitochondrial (GPAM, Q9HCL2); Glycerol-3-phosphate dehydrogenase [NAD(+)], cytoplasmic (GPD1, P21695); Phosphatidylglycerophosphatase and protein-tyrosine phosphatase 1 (PTPMT1, Q8WUK0); 1-acyl-sn-glycerol-3-phosphate acyltransferase epsilon (AGPAT5, Q9NUQ2)

Metabolites
CDP-DG(a-17:0/a-15:0); CDP-DG(i-12:0/i-20:0); CL(i-12:0/i-20:0/a-17:0/a-15:0); Coenzyme A; Cytidine monophosphate; Cytidine triphosphate; Dihydroxyacetone phosphate; Glycerol 3-phosphate; Hydrogen Ion; Isododecanoyl-CoA; Isoeicosanoyl-CoA; LPA(i-12:0/0:0); NAD; NADH; PA(i-12:0/i-20:0); PG(i-12:0/i-20:0); PGP(i-12:0/i-20:0); Phosphate; Pyrophosphate; Water

References
PMID 16678169, PMID 21173190, PMID 22409430, PMID 18238778, PMID 16460752, PMID 24549054, PMID 7772607, PMID 14702039, PMID 17974005